1311.983 (emmamglass/PATHGENN): Drug metabolism - cytochrome P450
Organism: Streptococcus agalactiae
4 reactions and 4 genes.
The model file names no subsystems; reactions are grouped by the subsystem or pathway that their identifiers have in BiGG, VMH, KEGG or MetaCyc, so a group may be only a fragment of its pathway.
The model names genes by KEGG entries, such as sag:SAG0054. These are probably homologs, not this organism's own genes.

1. 2-phenyl-1,3-propanediol monocarbamate:NAD+ oxidoreductase, EC 1.1.1.1
   2-Phenyl-1,3-propanediol monocarbamate + NAD ⇌ 3-Carbamoyl-2-phenylpropionaldehyde + NADH + H+  (cytosol)
   Genes: sag:SAG0054 or std:SPPN_10495 or sag:SAG0428

2. 4-hydroxy-5-phenyltetrahydro-1,3-oxazin-2-one:NAD+ oxidoreductase, EC 1.1.1.1
   4-Hydroxy-5-phenyltetrahydro-1,3-oxazin-2-one + NAD → 5-Phenyl-1,3-oxazinane-2,4-dione + NADH + H+  (cytosol)
   Genes: sag:SAG0054 or std:SPPN_10495 or sag:SAG0428

3. alcophosphamide:NAD+ oxidoreductase, EC 1.1.1.1
   Aldophosphamide + NADH + H+ ⇌ Alcophosphamide + NAD  (cytosol)
   Genes: sag:SAG0054 or std:SPPN_10495 or sag:SAG0428

4. 4-Glutathionyl Cyclophosphamide Hydrolase, EC 2.5.1.18
   GSH + Aldophosphamide ⇌ 4-Glutathionyl cyclophosphamide + H2O  (cytosol)
   Genes: sas:SAS0873

Genes: sag:SAG0054, std:SPPN_10495, sag:SAG0428, sas:SAS0873